Pathway: Fructose and mannose metabolism - Streptococcus pyogenes M1 476 (serotype M1)
KEGG pathway spym00051
Organism: Streptococcus pyogenes M1 476 (serotype M1) (Prokaryotes > Bacteria > Bacilli > Streptococcus)
Genes are placed on KEGG's reference pathway by orthology. The organism may not use every step.
Only part of this genome's gene assignments is listed here.
Class: Metabolism > Carbohydrate metabolism

[Reactions]
D-Fructose 6-phosphate <=> D-Mannose 6-phosphate. D-Mannose 6-phosphate <=> D-Fructose 6-phosphate (R00772, EC 5.3.1.8). Catalysed by mannose-6-phosphate isomerase: pmi (M1GAS476_1616).
D-Fructose => D-Fructose 6-phosphate. ATP + D-Fructose <=> ADP + D-Fructose 6-phosphate (R00760, EC 2.7.1.4). Catalysed by fructokinase: scrK (M1GAS476_1617).
D-Fructose 6-phosphate => D-Fructose 1,6-bisphosphate. ATP + D-Fructose 6-phosphate <=> ADP + D-Fructose 1,6-bisphosphate (R00756, EC 2.7.1.11). Catalysed by 6-phosphofructokinase 1: pfkA (M1GAS476_1044).
D-Fructose 1,6-bisphosphate <=> D-Glyceraldehyde 3-phosphate. D-Fructose 1,6-bisphosphate <=> Glycerone phosphate + D-Glyceraldehyde 3-phosphate (R01068, EC 4.1.2.13). Catalysed by fructose-bisphosphate aldolase, class II: fba (M1GAS476_1686).
D-Glyceraldehyde 3-phosphate <=> Glycerone phosphate (R01015, EC 5.3.1.1). Catalysed by triosephosphate isomerase (TIM): tpiA (M1GAS476_0562).
D-Fructose 1-phosphate <=> Glycerone phosphate + D-Glyceraldehyde (R02568, EC 4.1.2.13). Catalysed by fructose-bisphosphate aldolase, class II: fba.
D-Fructose 1-phosphate => D-Fructose 1,6-bisphosphate. ATP + D-Fructose 1-phosphate <=> ADP + D-Fructose 1,6-bisphosphate (R13203, EC 2.7.1.56). Catalysed by 1-phosphofructokinase: fruB (M1GAS476_0721).
D-Fructose => D-Fructose 1-phosphate. Protein N(pi)-phospho-L-histidine + D-Fructose <=> Protein histidine + D-Fructose 1-phosphate (R03232, EC 2.7.1.202). Catalysed by fructose PTS system EIIBC or EIIC component: fruA (M1GAS476_0722).
D-Mannose => D-Mannose 6-phosphate. Protein N(pi)-phospho-L-histidine + D-Mannose <=> Protein histidine + D-Mannose 6-phosphate (R02630, EC 2.7.1.191). Catalysed by mannose PTS system EIIA component: M1GAS476_0839; mannose PTS system EIIAB component: manL (M1GAS476_1558); mannose PTS system EIIC component: manM (M1GAS476_1559); mannose PTS system EIID component: ptsD (M1GAS476_0843), manN (M1GAS476_1560).
